A KEGG organism pathway
Organism: Micromonospora sp. SH-82 (Prokaryotes > Bacteria > Actinomycetota > Micromonospora)
Derived from the reference map by orthology, which does not show that the pathway is active here.
Only part of this genome's gene assignments is listed here.

## Reactions
* Sulfate <=> Adenylyl sulfate. ATP + Sulfate <=> Diphosphate + Adenylyl sulfate (R00529, EC 2.7.7.4). Catalysed by sulfate adenylyltransferase subunit 1: WHN02_16745; sulfate adenylyltransferase subunit 2: cysD (WHN02_08355), cysD (WHN02_16750); sulfate adenylyltransferase: cysC (WHN02_01015).
* 3'-Phosphoadenylyl sulfate => Adenylyl sulfate. 3'-Phosphoadenylyl sulfate + H2O <=> Adenylyl sulfate + Orthophosphate (R00508, EC 3.1.3.7). Catalysed by 3'(2'), 5'-bisphosphate nucleotidase: WHN02_08350, WHN02_16755.
* Thiosulfate => Sulfite. Thiosulfate + Cyanide ion <=> Sulfite + Thiocyanate (R01931, EC 2.8.1.1). Catalysed by thiosulfate/3-mercaptopyruvate sulfurtransferase: WHN02_11600.

The pathway described above: Sulfur metabolism - Micromonospora sp. SH-82
KEGG pathway micn00920
Class: Metabolism > Energy metabolism

Sulfur is an essential element for life and the metabolism of organic sulfur compounds plays an important role in the global sulfur cycle. Sulfur occurs in various oxidation states ranging from +6 in sulfate to -2 in sulfide (H2S). Sulfate reduction can occur in both an energy consuming assimilatory pathway and an energy producing dissimilatory pathway. The assimilatory pathway, which is found in a wide range of organisms, produces reduced sulfur compounds for the biosynthesis of S-containing amino acids and does not lead to direct excretion of sulfide. In the dissimilatory pathway, which is restricted to obligatory anaerobic bacterial and archaeal lineages, sulfate (or sulfur) is the terminal electron acceptor of the respiratory chain producing large quantities of inorganic sulfide. Both pathways start from the activation of sulfate by reaction with ATP to form adenylyl sulfate (APS). In the assimilatory pathway APS is converted to 3'-phosphoadenylyl sulfate (PAPS) and then reduced to sulfite, and sulfite is further reduced to sulfide by the assimilatory sulfite reductase. In the dissimilatory pathway APS is directly reduced to sulfite, and sulfite is further reduced to sulfide by the dissimilatory sulfite reductase. The capacity for oxidation of sulfur is quite widespread among bacteria and archaea, comprising phototrophs and chemolithoautotrophs. The SOX (sulfur-oxidation) system is a well-known sulfur oxidation pathway and is found in both photosynthetic and non-photosynthetic sulfur-oxidizing bacteria. Green sulfur bacteria and purple sulfur bacteria carry out anoxygenic photosynthesis with reduced sulfur compounds such as sulfide and elemental sulfur, as well as thiosulfate (in some species with the SOX system), as the electron donor for photoautotrophic growth. In some chemolithoautotrophic sulfur oxidizers (such as Thiobacillus denitrificans), it has been suggested that dissimilatory sulfur reduction enzymes operate in the reverse direction, forming a sulfur oxidation pathway from sulfite to APS and then to sulfate.
